Lactobacillus ruminis DSM 20403 = NBRC 102161 (Tjmoutinho/Lactobacillus): Arginine and proline metabolism
Organism: Ligilactobacillus ruminis DSM 20403 = NBRC 102161
20 reactions and 15 genes.
The model file names no subsystems; reactions are grouped by the subsystem or pathway that their identifiers have in BiGG, VMH, KEGG or MetaCyc, so a group may be only a fragment of its pathway.

1. gamma-glutamyl-gamma aminobutyric acid dehydrogenase (rxn05127_c), EC 1.2.1.-
   H2O + NADP + gamma-glutamyl-gamma-butyraldehyde => NADPH + 2 H+ + gamma-Glutamyl-GABA  (cytosol)
   Genes: 1423798_._3_._peg_._132

2. L-Arginine iminohydrolase (rxn00395_c), EC 3.5.3.6
   H2O + L-Arginine => NH3 + Citrulline  (cytosol)
   Genes: 1423798_._3_._peg_._797 or 1423798_._3_._peg_._797

3. N2-Acetyl-L-ornithine:2-oxoglutarate aminotransferase (rxn01637_c), EC 2.6.1.11
   2-Oxoglutarate + N-Acetylornithine <=> L-Glutamate + 2-Acetamido-5-oxopentanoate  (cytosol)
   Genes: 1423798_._3_._peg_._2147

4. ATP:L-glutamate 5-phosphotransferase (rxn00179_c), EC 2.7.2.11
   ATP + L-Glutamate <=> ADP + L-Glutamyl 5-phosphate  (cytosol)
   Genes: 1423798_._3_._peg_._1993

5. L-glutamate-5-semialdehyde:NADP+ 5-oxidoreductase (phosphorylating) (rxn02373_c), EC 1.2.1.41
   NADPH + H+ + L-Glutamyl 5-phosphate => NADP + Phosphate + L-Glutamate5-semialdehyde  (cytosol)
   Genes: 1423798_._3_._peg_._1992

6. L-glutamate 5-semialdehyde dehydratase (spontaneous) (rxn02374_c)
   L-Glutamate5-semialdehyde => H2O + H+ + 1-Pyrroline-5-carboxylate  (cytosol)

7. L-Proline:NADP+ 5-oxidoreductase (rxn00931_c), EC 1.5.1.2
   NADP + L-Proline <=> NADPH + 2 H+ + 1-Pyrroline-5-carboxylate  (cytosol)
   Genes: 1423798_._3_._peg_._1010

8. L-Proline:NAD+ 5-oxidoreductase (rxn00929_c), EC 1.5.1.2
   NAD + L-Proline <=> NADH + 2 H+ + 1-Pyrroline-5-carboxylate  (cytosol)
   Genes: 1423798_._3_._peg_._1010

9. Acetyl-CoA:L-glutamate N-acetyltransferase (rxn00192_c), EC 2.3.1.1
   Acetyl-CoA + L-Glutamate => CoA + H+ + N-Acetyl-L-glutamate  (cytosol)
   Genes: 1423798_._3_._peg_._2149

10. N2-Acetyl-L-ornithine:L-glutamate N-acetyltransferase (rxn01636_c), EC 2.3.1.35
   L-Glutamate + N-Acetylornithine <=> Ornithine + N-Acetyl-L-glutamate  (cytosol)
   Genes: 1423798_._3_._peg_._2149

11. L-ornithine carboxy-lyase (putrescine-forming) (rxn00470_c), EC 4.1.1.17
   Ornithine + H+ => CO2 + Putrescine  (cytosol)
   Genes: 1423798_._3_._peg_._351 or 1423798_._3_._peg_._921

12. Carbamoyl-phosphate:L-ornithine carbamoyltransferase (rxn01019_c), EC 2.1.3.3
   Ornithine + Carbamoylphosphate => Phosphate + H+ + Citrulline  (cytosol)
   Genes: 1423798_._3_._peg_._2146

13. ATP:N-acetyl-L-glutamate 5-phosphotransferase (rxn01917_c), EC 2.7.2.8
   ATP + N-Acetyl-L-glutamate <=> ADP + n-acetylglutamyl-phosphate  (cytosol)
   Genes: 1423798_._3_._peg_._2148 or 1423798_._3_._peg_._2148

14. N-acetyl-L-glutamate-5-semialdehyde:NADP+ 5-oxidoreductase (phosphrylating) (rxn02465_c), EC 1.2.1.38
   NADPH + H+ + n-acetylglutamyl-phosphate => NADP + Phosphate + 2-Acetamido-5-oxopentanoate  (cytosol)
   Genes: 1423798_._3_._peg_._2150

15. 4-Guanidinobutanamide amidohydrolase (rxn02275_c), EC 3.5.1.4
   H2O + 4-Guanidinobutanamide => NH3 + 4-Guanidinobutanoate  (cytosol)
   Genes: 1423798_._3_._peg_._1750

16. 4-Guanidinobutanoate amidinohydrolase (rxn01462_c), EC 3.5.3.7
   H2O + 4-Guanidinobutanoate <=> Urea + GABA  (cytosol)
   Genes: 1423798_._3_._peg_._1796

17. carbamoyl-phosphate:N2-acetyl-L-ornithine carbamoyltransferase (rxn05012_c), EC 2.1.3.9
   Carbamoylphosphate + N-Acetylornithine => Phosphate + H+ + N-Acetyl-L-citrulline  (cytosol)
   Genes: 1423798_._3_._peg_._1514

18. 4-aminobutanal:NAD+ 1-oxidoreductase (rxn01851_c), EC 1.2.1.-, 1.2.1.19, 1.2.1.3
   H2O + NAD + 4-Aminobutanal => NADH + 2 H+ + GABA  (cytosol)
   Genes: 1423798_._3_._peg_._132

19. rxn05126 (rxn05126_c), EC 1.2.1.-
   H2O + NAD + gamma-glutamyl-gamma-butyraldehyde => NADH + 2 H+ + gamma-Glutamyl-GABA  (cytosol)
   Genes: 1423798_._3_._peg_._132

20. N2-succinyl-L-arginine iminohydrolase (decarboxylating) (rxn02927_c), EC 2.6.1.69, 3.5.3.23
   2 H2O + 2 H+ + N2-Succinyl-L-arginine => CO2 + 2 NH3 + N2-Succinyl-L-ornithine  (cytosol)
   Genes: 1423798_._3_._peg_._797

Genes: 1423798_._3_._peg_._1993, 1423798_._3_._peg_._2149, 1423798_._3_._peg_._351, 1423798_._3_._peg_._921, 1423798_._3_._peg_._132, 1423798_._3_._peg_._797, 1423798_._3_._peg_._2147, 1423798_._3_._peg_._1750, 1423798_._3_._peg_._1796, 1423798_._3_._peg_._2148, 1423798_._3_._peg_._1010, 1423798_._3_._peg_._1514, 1423798_._3_._peg_._1992, 1423798_._3_._peg_._2150, 1423798_._3_._peg_._2146